Folate Metabolism in an organism or community that the file does not name
Subsystem of jmc_SalMet (jeremymchacon/comets_protocols), a genome-scale metabolic model of an organism or community that the file does not name. It holds 7 reactions.
The model file names no subsystems; reactions are grouped by the subsystem or pathway that their identifiers have in BiGG, VMH, KEGG or MetaCyc, so a group may be only a fragment of its pathway.

reaction | equation | compartment | EC | gene rule | PMID
HPPK: 2-amino-4-hydroxy-6-hydroxymethyldihydropteridine diphosphokinase | 2 Amino 4 hydroxy 6 hydroxymethyl 7 8 dihydropteridine C7H9N5O2 + ATP C10H12N5O13P3 → 2 Amino 4 hydroxy 6 hydroxymethyl 7 8 dihydropteridine diphosphate C7H8N5O8P2 + AMP C10H12N5O7P + H+ | cytosol | - | - | -
GCALDD: Glycolaldehyde dehydrogenase | Glycolaldehyde + H2O + Nicotinamide adenine dinucleotide → Glycolate C2H3O3 + 2 H+ + Nicotinamide adenine dinucleotide - reduced | cytosol | 1.2.1.21 | - | -
FTHFD: Formyltetrahydrofolate deformylase | H2O + 10-Formyltetrahydrofolate → Formate + H+ + 5,6,7,8-Tetrahydrofolate | cytosol | 3.5.1.10 | - | -
GLYCL: Glycine Cleavage System | Glycine + Nicotinamide adenine dinucleotide + 5,6,7,8-Tetrahydrofolate → CO2 + 5,10-Methylenetetrahydrofolate + Nicotinamide adenine dinucleotide - reduced + Ammonium | cytosol | 1.4.4.2, 1.8.1.4, 2.1.2.10 | - | -
MTHFR2: 5,10-methylenetetrahydrofolate reductase (NADH) | 2 H+ + 5,10-Methylenetetrahydrofolate + Nicotinamide adenine dinucleotide - reduced → 5-Methyltetrahydrofolate + Nicotinamide adenine dinucleotide | cytosol | 1.5.1.20 | - | -
MTHFD: Methylenetetrahydrofolate dehydrogenase (NADP) | 5,10-Methylenetetrahydrofolate + Nicotinamide adenine dinucleotide phosphate ⇌ 5,10-Methenyltetrahydrofolate + Nicotinamide adenine dinucleotide phosphate - reduced | cytosol | 1.5.1.5 | - | -
MTHFC: Methenyltetrahydrofolate cyclohydrolase | 5,10-Methenyltetrahydrofolate + H2O ⇌ 10-Formyltetrahydrofolate + H+ | cytosol | 1.5.1.15, 3.5.4.9 | - | -